AGORA2 Streptococcus agalactiae PR06: Methionine and cysteine metabolism
Organism: Streptococcus agalactiae PR06
24 reactions and 31 genes.

- Acetyl-CoA + L-homoserine <-> O-Acetyl-L-homoserine + Coenzyme A in the cytosol. homoserine O-trans-acetylase (EC 2.3.1.31), no gene assigned.
- O-Acetyl-L-homoserine + Reduced thioredoxin + thiosulfate(2-) <-> Acetate + proton + L-homocysteine + Sulfite + Oxidized thioredoxin in the cytosol. O-Acetyl-L-homoserine acetate-lyase (EC 2.5.1.49), no gene assigned.
- O-Acetyl-L-serine + Reduced thioredoxin + thiosulfate(2-) <-> Acetate + L-cysteine + proton + Sulfite + Oxidized thioredoxin in the cytosol. cysteine synthase (Thiosulfate) (EC 2.5.1.47), encoded by G423_RS0110225.
- L-cysteine + Water -> Hydrogen sulfide + Ammonium + Pyruvate in the cytosol. Cysteine Desulfhydrase (EC 4.4.1.1), encoded by G423_RS0105775 or WP_000568323.1.
- O-Acetyl-L-serine + Hydrogen sulfide -> Acetate + L-cysteine + proton in the cytosol. cysteine synthase (EC 2.5.1.47), encoded by 1279012.3.2012_5.peg.
- 3-Sulfolactate <-> proton + Pyruvate + Sulfite in the cytosol. 3-sulfolactate bisulfite-lyase, encoded by G423_RS0100185 or gloA.
- 3-mercaptopyruvate + Sulfite -> Pyruvate + thiosulfate(2-) in the cytosol. 3-Mercaptopyruvate:Cyanide Sulfurtransferase (EC 2.8.1.2), encoded by G423_RS0106475 or WP_000009961.1.
- L-Methionine Sulfoxide + Reduced thioredoxin <-> Water + L-methionine + Oxidized thioredoxin in the cytosol. L-methionine-S-oxide reductase, reversible (EC 1.8.4.13, 1.8.4.14), encoded by G423_RS0107960.
- ATP + Water + L-methionine -> S-Adenosyl-L-methionine + hydrogenphosphate + Diphosphate in the cytosol. Methionine Adenosyltransferase (EC 2.5.1.6), encoded by G423_RS0107220 or G423_RS0104240.
- 5 Methyltetrahydropteroyltri L glutamate + S-Adenosyl-L-homocysteine + proton <-> S-Adenosyl-L-methionine + Tetrahydropteroyltri L glutamate in the cytosol. Methyltransferase (EC 2.1.1.-), encoded by WP_000241567.1 or G423_RS0100520.
- 3 S-Adenosyl-L-methionine <-> 3 5-Methylthioadenosine + 4 proton + Nicotianamine in the cytosol. S-adenosyl-L-methionine:S-adenosyl-L-methionine 3-amino-3-carboxypropyltransferase, encoded by G423_RS0110225.
- S-Adenosyl-L-methionine + L-homocysteine -> S-Adenosyl-L-homocysteine + proton + L-methionine in the cytosol. homocysteine S-methyltransferase (EC 2.1.1.10), encoded by 1279012.3.1553.peg.
- S-Adenosyl-L-homocysteine + Water <-> Adenosine + L-homocysteine in the cytosol. Adenosylhomocysteinase (EC 3.3.1.1), encoded by WP_000128173.1 or G423_RS0103275 or WP_000158740.1.
- L-homocysteine + L-serine -> L-cystathionine + Water in the cytosol. Cystathionine Beta-Synthase (EC 4.2.1.22), encoded by 1279012.3.2012_5.peg.
- L-cystathionine + Water -> L-homocysteine + Ammonium + Pyruvate in the cytosol. cystathionine b-lyase (EC 4.4.1.8), encoded by 1279012.3.1145_18.peg.
- L-homocysteine + S-Methyl-L-methionine -> proton + 2 L-methionine in the cytosol. Homocysteine Methyltransferase (EC 2.1.1.10), encoded by G423_RS0107855 or WP_000532330.1.
- 5-Methyltetrahydrofolate + L-homocysteine <-> proton + L-methionine + 5,6,7,8-Tetrahydrofolate in the cytosol. 5-MethyltetrahydrofolateL-homocysteine S-methyltransferase (EC 2.1.1.13), no gene assigned.
- 5 Methyltetrahydropteroyltri L glutamate + L-homocysteine -> L-methionine + Tetrahydropteroyltri L glutamate in the cytosol. 5 methyltetrahydropteroyltriglutamate homocysteine S methyltransferase (EC 2.1.1.14), encoded by 1279012.3.93_18.peg.
- S-Adenosyl-L-homocysteine + Water <-> Adenine + S-Ribosyl-L-homocysteine in the cytosol. S-adenosylhomocysteine nucleosidase reversible (EC 3.2.2.9), encoded by G423_RS0108080 and G423_RS0108080.
- S-Ribosyl-L-homocysteine -> 4,5-dihydroxy-2,3-pentanedione + L-homocysteine in the cytosol. S-ribosylhomocysteine cleavage enzyme (EC 4.4.1.21), encoded by WP_000159885.1 or G423_RS0110365.
- 3-Mercaptolactate + Nicotinamide adenine dinucleotide <-> proton + 3-mercaptopyruvate + Nicotinamide adenine dinucleotide - reduced in the cytosol. 3-Mercaptolactate:NAD+ Oxidoreductase (EC 1.1.1.27), encoded by WP_000197060.1 or QOR44_RS04470 or G423_RS0103785 or G423_RS0108355.
- hydrogen cyanide + 3-mercaptopyruvate -> proton + Pyruvate + thiocyanate in the cytosol. 3-Mercaptopyruvate Sulfurtransferase (EC 2.8.1.2), encoded by G423_RS0106475 or WP_000009961.1.
- Acetyl-CoA + L-serine -> O-Acetyl-L-serine + Coenzyme A in the cytosol. Serine acetyltransferase (EC 2.3.1.30), encoded by 1279012.3.219_1.peg.
- L-serine -> Ammonium + Pyruvate in the cytosol. L-Serine Ammonia-Lyase Ec:4.3.1.17, encoded by G423_RS0105450 and G423_RS0105445.

Genes: WP_000241567.1, G423_RS0100520, WP_000128173.1, G423_RS0103275, WP_000158740.1, G423_RS0108080, G423_RS0110225, G423_RS0105775, WP_000568323.1, 1279012.3.2012_5.peg, 1279012.3.1145_18.peg, 1279012.3.1553.peg, G423_RS0107855, WP_000532330.1, G423_RS0106475, WP_000009961.1, WP_000197060.1, QOR44_RS04470, G423_RS0103785, G423_RS0108355, G423_RS0107220, G423_RS0104240, G423_RS0107960, 1279012.3.93_18.peg, WP_000159885.1, G423_RS0110365, 1279012.3.219_1.peg, G423_RS0100185, gloA, G423_RS0105450, G423_RS0105445